One subsystem of Path2Models BMID000000140668, a genome-scale metabolic model of Arthrobacter aurescens (strain TC1): 76 reactions and 82 genes.
The model assigns no subsystems; reactions are grouped by the KEGG pathway of their KEGG reaction, so a group may be only a fragment of its pathway. Arrows are two-way because the pipeline did not curate directions.

1. ATP:UMP phosphotransferase, EC 2.7.4.14, 2.7.4.22, 2.7.4.25, 2.7.4.4
   UDP + ADP <-> ATP + UMP(2-)  (intracellular)
   Genes: AAur_1505 or AAur_1674 or MetaCyc_GI59_1505_MONOMER or MetaCyc_GI59_1674_MONOMER

2. UMP:diphosphate phospho-alpha-D-ribosyltransferase, EC 2.4.2.9
   uracil + 5-phosphoribosyl diphosphate <-> diphosphate(3-) + UMP(2-)  (intracellular)
   Genes: AAur_0795 or AAur_2270 or MetaCyc_GI59_795_MONOMER or MetaCyc_GI59_2270_MONOMER

3. Orotidine-5'-phosphate:diphosphate phospho-alpha-D-ribosyl-transferase, EC 2.4.2.10
   orotate + 5-phosphoribosyl diphosphate <-> diphosphate(3-) + orotidine 5'-phosphate(3-)  (intracellular)
   Genes: AAur_0535 or MetaCyc_GI59_535_MONOMER

4. orotidine-5'-phosphate carboxy-lyase (UMP-forming), EC 4.1.1.23
   H(+) + orotidine 5'-phosphate(3-) <-> CO(2) + UMP(2-)  (intracellular)
   Genes: AAur_2264 or MetaCyc_GI59_2264_MONOMER

5. N-Carbamoyl-beta-alanine amidohydrolase, EC 3.5.1.6
   2 H(+) + H2O + N-carbamoyl-beta-alaninate <-> CO(2) + beta-alanine zwitterion + NH4(+)  (intracellular)
   Genes: AAur_0749

6. 3-Ureidoisobutyrate amidohydrolase, EC 3.5.1.6
   2 H(+) + 3-ureido-isobutyrate + H2O <-> CO(2) + NH4(+) + 3-aminoisobutyric acid  (intracellular)
   Genes: AAur_0749

7. CTP aminohydrolase, EC 3.5.4.13
   H(+) + H2O + CTP(3-) <-> UTP (3-) + NH4(+)  (intracellular)
   Genes: AAur_3686

8. UTP:ammonia ligase (ADP-forming), EC 6.3.4.2
   2 H(+) + CTP(3-) + ADP + phosphate <-> UTP (3-) + NH4(+) + ATP  (intracellular)
   Genes: AAur_1655

9. Cytidine aminohydrolase, EC 3.5.4.5
   H(+) + H2O + cytidine <-> NH4(+) + uridine  (intracellular)
   Genes: AAur_1257 or MetaCyc_GI59_794_MONOMER or MetaCyc_GI59_3397_MONOMER or MetaCyc_GI59_1257_MONOMER

10. Cytosine aminohydrolase, EC 3.5.4.1
   H(+) + H2O + cytosine <-> NH4(+) + uracil  (intracellular)
   Genes: AAur_1110 or AAur_3889 or MetaCyc_GI59_1110_MONOMER

11. dCTP aminohydrolase, EC 3.5.4.13, 3.5.4.14
   H(+) + H2O + dCTP(3-) <-> NH4(+) + dUTP(3-)  (intracellular)
   Genes: AAur_3686 or MetaCyc_GI59_3685_MONOMER

12. dUTP:uridine 5'-phosphotransferase, EC 2.7.1.48
   2 H(+) + dUDP + UMP(2-) <-> uridine + dUTP(3-)  (intracellular)
   Genes: AAur_3502

13. dUTP:cytidine 5'-phosphotransferase, EC 2.7.1.48
   2 H(+) + CMP + dUDP <-> cytidine + dUTP(3-)  (intracellular)
   Genes: AAur_3502

14. ATP:cytidine 5'-phosphotransferase, EC 2.7.1.-, 2.7.1.48, 2.7.1.76
   H(+) + CMP + ADP <-> ATP + cytidine  (intracellular)
   Genes: AAur_3502

15. UTP:cytidine 5'-phosphotransferase, EC 2.7.1.48
   2 H(+) + UDP + CMP <-> UTP (3-) + cytidine  (intracellular)
   Genes: AAur_3502

16. GTP:cytidine 5'-phosphotransferase, EC 2.7.1.-, 2.7.1.48
   H(+) + cytidine + GTP <-> H(+) + GDP(2-) + CMP  (intracellular)
   Genes: AAur_3502

17. GTP:uridine 5'-phosphotransferase, EC 2.7.1.48
   H(+) + uridine + GTP <-> H(+) + GDP(2-) + UMP(2-)  (intracellular)
   Genes: AAur_3502 or MetaCyc_GI59_3501_MONOMER

18. ATP:uridine 5'-phosphotransferase, EC 2.7.1.48
   H(+) + ADP + UMP(2-) <-> uridine + ATP  (intracellular)
   Genes: AAur_3502 or MetaCyc_GI59_3501_MONOMER

19. UTP:uridine 5'-phosphotransferase, EC 2.7.1.48
   2 H(+) + UDP + UMP(2-) <-> UTP (3-) + uridine  (intracellular)
   Genes: AAur_3502

20. ITP:uridine 5'-phosphotransferase, EC 2.7.1.48
   2 H(+) + UMP(2-) + IDP <-> uridine + ITP(3-)  (intracellular)
   Genes: AAur_3502

21. ITP:cytidine 5'-phosphotransferase, EC 2.7.1.48
   2 H(+) + CMP + IDP <-> cytidine + ITP(3-)  (intracellular)
   Genes: AAur_3502

22. dATP:cytidine 5'-phosphotransferase, EC 2.7.1.48
   H(+) + CMP + dADP <-> dATP + cytidine  (intracellular)
   Genes: AAur_3502

23. dGTP:cytidine 5'-phosphotransferase, EC 2.7.1.48
   2 H(+) + CMP + dGDP <-> cytidine + dGTP(3-)  (intracellular)
   Genes: AAur_3502

24. dTTP:cytidine 5'-phosphotransferase, EC 2.7.1.48
   2 H(+) + dTDP + CMP <-> cytidine + dTTP(3-)  (intracellular)
   Genes: AAur_3502

25. dCTP:cytidine 5'-phosphotransferase, EC 2.7.1.48
   2 H(+) + CMP + dCDP <-> cytidine + dCTP(3-)  (intracellular)
   Genes: AAur_3502

26. Cytidine-5'-monophosphate phosphohydrolase, EC 3.1.3.1, 3.1.3.2, 3.1.3.5
   H2O + CMP <-> cytidine + phosphate  (intracellular)
   Genes: AAur_0843 or AAur_pTC10244

27. dCTP:uridine 5'-phosphotransferase, EC 2.7.1.48
   2 H(+) + dCDP + UMP(2-) <-> uridine + dCTP(3-)  (intracellular)
   Genes: AAur_3502

28. ATP:dCDP phosphotransferase, EC 2.7.4.6
   H(+) + ATP + dCDP <-> dCTP(3-) + ADP  (intracellular)
   Genes: AAur_2371 or MetaCyc_GI59_2371_MONOMER

29. Deoxycytidine triphosphate:DNA deoxynucleotidyltransferase (DNA-directed), EC 2.7.7.7
   diphosphate(3-) + DNA <-> dCTP(3-) + DNA  (intracellular)
   Genes: AAur_0002 or AAur_0666 or AAur_0887 or AAur_1721 or AAur_2065 or AAur_2242 or AAur_2564 or AAur_2742 or AAur_3348

30. deoxythymidine triphosphate:DNA deoxynucleotidyltransferase (DNA-directed), EC 2.7.7.7
   diphosphate(3-) + DNA <-> dTTP(3-) + DNA  (intracellular)
   Genes: AAur_0002 or AAur_0666 or AAur_0887 or AAur_1721 or AAur_2065 or AAur_2242 or AAur_2564 or AAur_2742 or AAur_3348

31. dTTP:uridine 5'-phosphotransferase, EC 2.7.1.48
   2 H(+) + dTDP + UMP(2-) <-> uridine + dTTP(3-)  (intracellular)
   Genes: AAur_3502

32. ATP:dTDP phosphotransferase, EC 2.7.4.6
   H(+) + dTDP + ATP <-> dTTP(3-) + ADP  (intracellular)
   Genes: AAur_2371 or MetaCyc_GI59_2371_MONOMER

33. dATP:uridine 5'-phosphotransferase, EC 2.7.1.48
   H(+) + dADP + UMP(2-) <-> dATP + uridine  (intracellular)
   Genes: AAur_3502

34. dGTP:uridine 5'-phosphotransferase, EC 2.7.1.48
   2 H(+) + dGDP + UMP(2-) <-> uridine + dGTP(3-)  (intracellular)
   Genes: AAur_3502

35. Uridine 5'-monophosphate phosphohydrolase, EC 3.1.3.1, 3.1.3.2, 3.1.3.25, 3.1.3.31, 3.1.3.5, 3.1.4.16
   H2O + UMP(2-) <-> uridine + phosphate  (intracellular)
   Genes: AAur_0843 or AAur_pTC10244

36. Uridine:phosphate alpha-D-ribosyltransferase, EC 2.4.2.2, 2.4.2.3
   uridine + phosphate <-> uracil + alpha-D-ribose 1-phosphate(2-)  (intracellular)

37. deoxyuridine:orthophosphate 2-deoxy-D-ribosyltransferase, EC 2.4.2.1, 2.4.2.2, 2.4.2.23, 2.4.2.4
   2'-deoxyuridine + phosphate <-> uracil + 2-deoxy-alpha-D-ribose 1-phosphate(2-)  (intracellular)
   Genes: AAur_1403 or AAur_1258 or MetaCyc_GI59_1258_MONOMER

38. thymidine:phosphate deoxy-alpha-D-ribosyltransferase, EC 2.4.2.2, 2.4.2.4
   thymidine + phosphate <-> thymine + 2-deoxy-alpha-D-ribose 1-phosphate(2-)  (intracellular)
   Genes: AAur_1258 or MetaCyc_GI59_1258_MONOMER

39. 5-Methylcytosine aminohydrolase, EC 3.5.4.1
   H(+) + H2O + 5-methylcytosine <-> NH4(+) + thymine  (intracellular)
   Genes: AAur_1110 or AAur_3889

40. Deoxycytidine aminohydrolase, EC 3.5.4.14, 3.5.4.5
   H(+) + H2O + 2'-deoxycytidine <-> NH4(+) + 2'-deoxyuridine  (intracellular)
   Genes: AAur_1257

41. ATP:deoxyuridine 5'-phosphotransferase, EC 2.7.1.21, 2.7.1.76
   H(+) + dUMP + ADP <-> ATP + 2'-deoxyuridine  (intracellular)
   Genes: AAur_1778 or MetaCyc_GI59_1778_MONOMER

42. dCMP aminohydrolase, EC 3.5.4.12, 3.5.4.14
   H(+) + H2O + dCMP(2-) <-> NH4(+) + dUMP  (intracellular)
   Genes: MetaCyc_GI59_794_MONOMER or MetaCyc_GI59_3397_MONOMER

43. dUTP nucleotidohydrolase, EC 3.6.1.19, 3.6.1.23
   H2O + dUTP(3-) <-> H(+) + diphosphate(3-) + dUMP  (intracellular)
   Genes: AAur_1782 or AAur_1262 or AAur_2569 or MetaCyc_GI59_1782_MONOMER

44. ATP:dUMP phosphotransferase, EC 2.7.4.14, 2.7.4.22, 2.7.4.25, 2.7.4.4, 2.7.4.9, 2.7.4.-
   dUDP + ADP <-> dUMP + ATP  (intracellular)
   Genes: AAur_0888

45. 5,10-Methylenetetrahydrofolate:dUMP C-methyltransferase, EC 2.1.1.45
   (6R)-5,10-methylenetetrahydrofolate + dUMP <-> dTMP + dihydrofolate(2-)  (intracellular)
   Genes: AAur_2992 or MetaCyc_GI59_2991_MONOMER

46. ATP:dTMP phosphotransferase, EC 2.7.4.12, 2.7.4.9
   dTDP + ADP <-> dTMP + ATP  (intracellular)
   Genes: AAur_0888 or MetaCyc_GI59_3475_MONOMER or MetaCyc_GI59_888_MONOMER

47. Thymidylate 5'-phosphohydrolase, EC 3.1.3.35, 3.1.3.5
   H2O + dTMP <-> thymidine + phosphate  (intracellular)
   Genes: AAur_0843 or AAur_pTC10244

48. ATP:thymidine 5'-phosphotransferase, EC 2.7.1.21
   H(+) + dTMP + ADP <-> ATP + thymidine  (intracellular)
   Genes: AAur_1778 or MetaCyc_GI59_1778_MONOMER

49. UTP:RNA uridylyltransferase, EC 2.7.7.48, 2.7.7.52, 2.7.7.6
   diphosphate(3-) + A 3'-phosphopolynucleotide <-> UTP (3-) + A 3'-phosphopolynucleotide  (intracellular)
   Genes: AAur_2261 or AAur_2918 or AAur_2956 or AAur_2957

50. polyribonucleotide:phosphate uridylyltransferase, EC 2.7.7.8
   UDP + A 3'-phosphopolynucleotide <-> A 3'-phosphopolynucleotide + phosphate  (intracellular)
   Genes: AAur_1570

51. CTP:RNA cytidylyltransferase (DNA-directed), EC 2.7.7.48, 2.7.7.6
   A 3'-phosphopolynucleotide + CTP(3-) <-> diphosphate(3-) + A 3'-phosphopolynucleotide  (intracellular)
   Genes: AAur_2261 or AAur_2918 or AAur_2956 or AAur_2957

52. polyribonucleotide:phosphate cytidylyltransferase, EC 2.7.7.8
   CDP + A 3'-phosphopolynucleotide <-> A 3'-phosphopolynucleotide + phosphate  (intracellular)
   Genes: AAur_1570

53. Uridine triphosphate pyrophosphohydrolase, EC 3.1.3.31, 3.1.4.1, 3.6.1.19, 3.6.1.23, 3.6.1.8, 3.6.1.9
   H(+) + diphosphate(3-) + UMP(2-) <-> UTP (3-) + H2O  (intracellular)
   Genes: AAur_1262 or AAur_2569

54. ATP:UDP phosphotransferase, EC 2.7.4.6
   H(+) + UDP + ATP <-> UTP (3-) + ADP  (intracellular)
   Genes: AAur_2371 or MetaCyc_GI59_2371_MONOMER

55. UTP:L-glutamine amido-ligase (ADP-forming), EC 6.3.4.2
   2 H(+) + CTP(3-) + ADP + L-glutamate + phosphate <-> UTP (3-) + H2O + ATP + L-glutamine zwitterion  (intracellular)
   Genes: AAur_1655 or MetaCyc_GI59_1655_MONOMER

56. hydrogen-carbonate:L-glutamine amido-ligase (ADP-forming, carbamate-phosphorylating), EC 6.3.5.5
   H2O + 2 ATP + L-glutamine zwitterion + bicarbonate <-> 2 H(+) + carbamoyl phosphate(2-) + 2 ADP + L-glutamate + phosphate  (intracellular)
   Genes: AAur_2265 or AAur_2266 or MetaCyc_GI59_2265_MONOMER or MetaCyc_GI59_2266_MONOMER

57. carbamoyl-phosphate:L-aspartate carbamoyltransferase, EC 2.1.3.2
   H(+) + N-carbamoyl-L-aspartate(2-) + phosphate <-> carbamoyl phosphate(2-) + L-aspartate(1-)  (intracellular)
   Genes: AAur_2269 or MetaCyc_GI59_2269_MONOMER

58. UTP phosphohydrolase, EC 3.1.3.31, 3.1.3.8, 3.6.1.15, 3.6.1.28, 3.6.1.3, 3.6.1.39, 3.6.1.5, 3.6.1.6, 3.6.1.9, 3.6.3.44, 3.6.4.1, 3.6.4.12, 3.6.4.13, 3.6.4.2, 3.6.4.8, 3.6.4.9
   H(+) + H(+) + UDP + phosphate <-> UTP (3-) + H2O  (intracellular)

59. uracil hydro-lyase (adding D-ribose 5-phosphate;pseudouridine-5'-phosphate-forming), EC 3.2.-.-, 4.2.1.70
   H2O + pseudouridine 5'-phosphate(2-) <-> uracil + D-ribose 5-phosphate  (intracellular)
   Genes: MetaCyc_GI59_1565_MONOMER

60. UDP phosphohydrolase, EC 3.1.3.31, 3.6.1.15, 3.6.1.22, 3.6.1.42, 3.6.1.5, 3.6.1.6, 3.6.1.9, 3.6.4.9
   UDP + H2O <-> H(+) + UMP(2-) + phosphate  (intracellular)

61. ATP:dUDP phosphotransferase, EC 2.7.4.6
   H(+) + ATP + dUDP <-> dUTP(3-) + ADP  (intracellular)
   Genes: AAur_2371

62. (S)-dihydroorotate:fumarate oxidoreductase, EC 1.3.98.1
   orotate + succinate(2-) <-> (S)-dihydroorotate + fumarate(2-)  (intracellular)
   Genes: AAur_2219 or MetaCyc_GI59_2219_MONOMER

63. (S)-dihydroorotate amidohydrolase, EC 3.5.2.3
   H2O + (S)-dihydroorotate <-> H(+) + N-carbamoyl-L-aspartate(2-)  (intracellular)
   Genes: AAur_2268 or MetaCyc_GI59_2268_MONOMER

64. (S)-dihydroorotate:quinone oxidoreductase, EC 1.3.5.2
   orotate + a quinol <-> a quinone + (S)-dihydroorotate  (intracellular)
   Genes: AAur_2219

65. (S)-dihydroorotate:NAD+ oxidoreductase, EC 1.3.1.14, 1.3.3.2, 1.3.99.11
   H(+) + NADH(2-) + orotate <-> (S)-dihydroorotate + NAD(+)  (intracellular)
   Genes: AAur_2219 or MetaCyc_GI59_2219_MONOMER

66. ATP:pseudouridine 5'-phosphotransferase, EC 2.7.1.83
   H(+) + pseudouridine 5'-phosphate(2-) + ADP <-> ATP + pseudouridine  (intracellular)

67. 2'-Deoxyuridine 5'-diphosphate:oxidized-thioredoxin 2'-oxidoreductase, EC 1.17.4.1
   thioredoxin + UDP <-> thioredoxin disulfide + H2O + dUDP  (intracellular)
   Genes: AAur_2338 or AAur_2339 or MetaCyc_GI59_2338_MONOMER or MetaCyc_GI59_2339_MONOMER

68. NADPH:oxidized-thioredoxin oxidoreductase, EC 1.6.4.5, 1.8.1.9
   H(+) + thioredoxin disulfide + NADPH <-> thioredoxin + NADP(+)  (intracellular)
   Genes: AAur_1873 or AAur_3629 or AAur_4198 or AAur_pTC20059 or MetaCyc_GI59_1873_MONOMER or MetaCyc_GI59_2430_MONOMER or MetaCyc_GI59_4564_MONOMER or MetaCyc_GI59_3628_MONOMER or MetaCyc_GI59_4197_MONOMER

69. 2'-Deoxycytidine diphosphate:oxidized-thioredoxin 2'-oxidoreductase, EC 1.17.4.1
   thioredoxin + CDP <-> thioredoxin disulfide + H2O + dCDP  (intracellular)
   Genes: AAur_2338 or AAur_2339

70. ATP:dCMP phosphotransferase, EC 2.7.4.14, 2.7.4.25, 2.7.4.-
   dCDP + ADP <-> dCMP(2-) + ATP  (intracellular)
   Genes: AAur_1674 or MetaCyc_GI59_1674_MONOMER

71. 2'-Deoxycytidine 5'-monophosphate phosphohydrolase, EC 3.1.3.-, 3.1.3.5
   H2O + dCMP(2-) <-> 2'-deoxycytidine + phosphate  (intracellular)
   Genes: AAur_0843 or AAur_pTC10244

72. dCDP nucleotidohydrolase, EC 3.6.1.12, 3.6.1.15, 3.6.1.19, 3.6.1.6, 3.6.1.9
   H2O + dCDP <-> H(+) + dCMP(2-) + phosphate  (intracellular)
   Genes: AAur_1674

73. ATP:CDP phosphotransferase, EC 2.7.4.3, 2.7.4.6
   H(+) + CDP + ATP <-> CTP(3-) + ADP  (intracellular)
   Genes: AAur_2371 or MetaCyc_GI59_2371_MONOMER

74. CTP phosphohydrolase, EC 3.1.3.2, 3.1.3.8, 3.1.4.16, 3.1.4.37, 3.6.1.15, 3.6.1.28, 3.6.1.3, 3.6.1.5, 3.6.1.6, 3.6.1.9, 3.6.3.44, 3.6.4.1, 3.6.4.12, 3.6.4.13, 3.6.4.2, 3.6.4.8, 3.6.4.9
   H2O + CTP(3-) <-> H(+) + CDP + phosphate  (intracellular)

75. ATP:CMP phosphotransferase, EC 2.7.4.14, 2.7.4.25, 2.7.4.3
   CDP + ADP <-> ATP + CMP  (intracellular)
   Genes: AAur_1674 or MetaCyc_GI59_1674_MONOMER

76. CDP phosphohydrolase, EC 3.1.3.2, 3.1.3.31, 3.1.4.16, 3.1.4.37, 3.6.1.15, 3.6.1.5, 3.6.1.6, 3.6.1.9, 3.6.4.9
   H2O + CDP <-> H(+) + CMP + phosphate  (intracellular)

Subsystem: Pyrimidine metabolism